Peptide metabolism in Segatella copri DSM 18205
Subsystem of Prevotella copri CB7 DSM 18205 (petemeng/metagenomics-best-practices), a genome-scale metabolic model of Segatella copri DSM 18205. It holds 15 reactions and 6 genes.
The model file names no subsystems; reactions are grouped by the subsystem or pathway that their identifiers have in BiGG, VMH, KEGG or MetaCyc, so a group may be only a fragment of its pathway.

1. Hydrolysis of L-alanyl-L-aspartate, EC 3.4.11.23
   L-alanyl-L-aspartate + H2O <=> L-alanine + L-aspartate  (cytosol)
   Genes: 537011.5.peg.1562 or 537011.5.peg.2077 or 537011.5.peg.2367 or 537011.5.peg.3056 or 537011.5.peg.3486 or 537011.5.peg.5081

2. Hydrolysis of L-alanyl-L-glutamine, EC 3.4.11.23
   L-alanyl-L-glutamine + H2O <=> L-alanine + L-glutamine  (cytosol)
   Genes: 537011.5.peg.1562 or 537011.5.peg.2077 or 537011.5.peg.2367 or 537011.5.peg.3056 or 537011.5.peg.3486 or 537011.5.peg.5081

3. Hydrolysis of L-alanyl-L-glutamate, EC 3.4.11.23
   L-alanyl-L-glutamate + H2O <=> L-alanine + L-glutamate  (cytosol)
   Genes: 537011.5.peg.1562 or 537011.5.peg.2077 or 537011.5.peg.2367 or 537011.5.peg.3056 or 537011.5.peg.3486 or 537011.5.peg.5081

4. Hydrolysis of L-alanylglycine, EC 3.4.11.23
   L-alanylglycine + H2O <=> L-alanine + Glycine  (cytosol)
   Genes: 537011.5.peg.1562 or 537011.5.peg.2077 or 537011.5.peg.2367 or 537011.5.peg.3056 or 537011.5.peg.3486 or 537011.5.peg.5081

5. Hydrolysis of L-alanyl-L-histidine, EC 3.4.11.23
   L-alanyl-L-histidine + H2O <=> L-alanine + L-histidine  (cytosol)
   Genes: 537011.5.peg.1562 or 537011.5.peg.2077 or 537011.5.peg.2367 or 537011.5.peg.3056 or 537011.5.peg.3486 or 537011.5.peg.5081

6. Hydrolysis of L-alanyl-L-leucine, EC 3.4.11.23
   L-alanyl-L-leucine + H2O <=> L-alanine + L-leucine  (cytosol)
   Genes: 537011.5.peg.1562 or 537011.5.peg.2077 or 537011.5.peg.2367 or 537011.5.peg.3056 or 537011.5.peg.3486 or 537011.5.peg.5081

7. Hydrolysis of L-alanyl-L-threonine, EC 3.4.11.23
   L-alanyl-L-threonine + H2O <=> L-alanine + L-threonine  (cytosol)
   Genes: 537011.5.peg.1562 or 537011.5.peg.2077 or 537011.5.peg.2367 or 537011.5.peg.3056 or 537011.5.peg.3486 or 537011.5.peg.5081

8. Hydrolysis of L-methionyl-L-alanine, EC 3.4.11.23
   H2O + L-methionyl-L-alanine <=> L-alanine + L-methionine  (cytosol)
   Genes: 537011.5.peg.1562 or 537011.5.peg.2077 or 537011.5.peg.2367 or 537011.5.peg.3056 or 537011.5.peg.3486 or 537011.5.peg.5081

9. Hydrolysis of Glycyl-L-methionine, EC 3.4.11.23
   Glycyl-L-methionine + H2O <=> Glycine + L-methionine  (cytosol)
   Genes: 537011.5.peg.1562 or 537011.5.peg.2077 or 537011.5.peg.2367 or 537011.5.peg.3056 or 537011.5.peg.3486 or 537011.5.peg.5081

10. Hydrolysis of Glycyl-L-asparagine, EC 3.4.11.23
   Glycyl-L-asparagine + H2O <=> L-asparagine + Glycine  (cytosol)
   Genes: 537011.5.peg.1562 or 537011.5.peg.2077 or 537011.5.peg.2367 or 537011.5.peg.3056 or 537011.5.peg.3486 or 537011.5.peg.5081

11. Hydrolysis of Glycyl-L-aspartate, EC 3.4.11.23
   Glycyl-L-aspartate + H2O <=> L-aspartate + Glycine  (cytosol)
   Genes: 537011.5.peg.1562 or 537011.5.peg.2077 or 537011.5.peg.2367 or 537011.5.peg.3056 or 537011.5.peg.3486 or 537011.5.peg.5081

12. Hydrolysis of Glycyl-L-glutamine, EC 3.4.11.23
   Glycyl-L-glutamine + H2O <=> L-glutamine + Glycine  (cytosol)
   Genes: 537011.5.peg.1562 or 537011.5.peg.2077 or 537011.5.peg.2367 or 537011.5.peg.3056 or 537011.5.peg.3486 or 537011.5.peg.5081

13. Hydrolysis of Glycyl-L-glutamate, EC 3.4.11.23
   Glycyl-L-glutamate + H2O <=> L-glutamate + Glycine  (cytosol)
   Genes: 537011.5.peg.1562 or 537011.5.peg.2077 or 537011.5.peg.2367 or 537011.5.peg.3056 or 537011.5.peg.3486 or 537011.5.peg.5081

14. Hydrolysis of Glycyl-L-tyrosine, EC 3.4.11.23
   Glycyl-L-tyrosine + H2O <=> Glycine + L-tyrosine  (cytosol)
   Genes: 537011.5.peg.1562 or 537011.5.peg.2077 or 537011.5.peg.2367 or 537011.5.peg.3056 or 537011.5.peg.3486 or 537011.5.peg.5081

15. Gly-Cys aminopeptidase
   Gly-Cys + H2O => L-cysteine + Glycine  (cytosol)
   Genes: 537011.5.peg.1562 or 537011.5.peg.2077 or 537011.5.peg.2367 or 537011.5.peg.3056 or 537011.5.peg.3486 or 537011.5.peg.5081